Cardiolipin Biosynthesis CL(18:0/18:1(9Z)/18:1(9Z)/18:0) (SMP0093644, PW094665)

Organism: Rattus norvegicus
Category: Metabolic

Summary:
Cardiolipin (CL) is an important component of the inner mitochondrial membrane where it constitutes about 20% of the total lipid composition. It is essential for the optimal function of numerous enzymes that are involved in mitochondrial energy metabolism (Wikipedia). Cardiolipin biosynthesis occurs mainly in the mitochondria, but there also exists an alternative synthesis route for CDP-diacylglycerol that takes place in the endoplasmic reticulum. This second route may supplement this pathway. All membrane-localized enzymes are coloured dark green in the image. First, dihydroxyacetone phosphate (or glycerone phosphate) from glycolysis is used by the cytosolic enzyme glycerol-3-phosphate dehydrogenase [NAD(+)] to synthesize sn-glycerol 3-phosphate. Second, the mitochondrial outer membrane enzyme glycerol-3-phosphate acyltransferase esterifies an acyl-group to the sn-1 position of sn-glycerol 3-phosphate to form 1-acyl-sn-glycerol 3-phosphate (lysophosphatidic acid or LPA). Third, the enzyme 1-acyl-sn-glycerol-3-phosphate acyltransferase converts LPA into phosphatidic acid (PA or 1,2-diacyl-sn-glycerol 3-phosphate) by esterifying an acyl-group to the sn-2 position of the glycerol backbone. PA is then transferred to the inner mitochondrial membrane to continue cardiolipin synthesis. Fourth, magnesium-dependent phosphatidate cytidylyltransferase catalyzes the conversion of PA into CDP-diacylglycerol. Fifth, CDP-diacylglycerol--glycerol-3-phosphate 3-phosphatidyltransferase synthesizes phosphatidylglycerophosphate (PGP). Sixth, phosphatidylglycerophosphatase and protein-tyrosine phosphatase dephosphorylates PGP to form phosphatidylglycerol (PG). Last, cardiolipin synthase catalyzes the synthesis of cardiolipin by transferring a phosphatidyl group from a second CDP-diacylglycerol to PG. It requires a divalent metal cation cofactor.

Proteins:
Phosphatidate cytidylyltransferase (Cds2, G3V8W2); Phosphatidylglycerophosphatase and protein-tyrosine phosphatase 1 (Ptpmt1, G3V7B6); CDP-diacylglycerol--glycerol-3-phosphate 3-phosphatidyltransferase (Pgs1, D4A5W8); Cardiolipin synthase (CMP-forming) (Crls1, Q5U2V5); Glycerol-3-phosphate dehydrogenase [NAD(+)] (Gpd1l, D3ZAP9); Glycerol-3-phosphate acyltransferase 2, mitochondrial (Gpat2, D3ZI76); 1-acylglycerol-3-phosphate O-acyltransferase 1

Metabolites:
CDP-DG(18:0/18:1(9Z)); CDP-DG(18:1(9Z)/18:0); CL(18:0/18:1(9Z)/18:1(9Z)/18:0); Coenzyme A; Cytidine monophosphate; Cytidine triphosphate; Dihydroxyacetone phosphate; Glycerol 3-phosphate; Hydrogen Ion; LPA(18:0/0:0); NAD; NADH; Oleoyl-CoA; PA(18:0/18:1(9Z)); PG(18:0/18:1(9Z)); PGP(18:0/18:1(9Z)); Phosphate; Pyrophosphate; Stearoyl-CoA; Water

Steps:
1. NADH + Dihydroxyacetone phosphate + Hydrogen Ion => NAD + Glycerol 3-phosphate; enzyme: Glycerol-3-phosphate dehydrogenase [NAD(+)], cytoplasmic (Gpd1l)
2. Stearoyl-CoA + Glycerol 3-phosphate => Coenzyme A + LPA(18:0/0:0); enzyme: Glycerol-3-phosphate acyltransferase 2, mitochondrial (Gpat2)
3. LPA(18:0/0:0) + Oleoyl-CoA => Coenzyme A + PA(18:0/18:1(9Z)); enzyme: 1-acylglycerol-3-phosphate O-acyltransferase 1
4. Transport: PA(18:0/18:1(9Z)) [Mitochondrial Outer Membrane] => PA(18:0/18:1(9Z)) [Mitochondrial Inner Membrane]
5. Cytidine triphosphate + PA(18:0/18:1(9Z)) => CDP-DG(18:0/18:1(9Z)) + Pyrophosphate; enzyme: Phosphatidate cytidylyltransferase (Cds2); EC 2.7.7.41
6. CDP-DG(18:0/18:1(9Z)) + Glycerol 3-phosphate => Cytidine monophosphate + PGP(18:0/18:1(9Z)); enzyme: CDP-diacylglycerol--glycerol-3-phosphate 3-phosphatidyltransferase (Pgs1); EC 2.7.8.5
7. Water + PGP(18:0/18:1(9Z)) => PG(18:0/18:1(9Z)) + Phosphate; enzyme: Phosphatidylglycerophosphatase and protein-tyrosine phosphatase 1 (Ptpmt1)
8. PG(18:0/18:1(9Z)) + CDP-DG(18:1(9Z)/18:0) => Cytidine monophosphate + CL(18:0/18:1(9Z)/18:1(9Z)/18:0); enzyme: Cardiolipin synthase (CMP-forming) (Crls1)

Linked pathways:
Glycolysis via Dihydroxyacetone phosphate